blankName (saracardoso/Metabolic_Models): Fatty acid biosynthesis
Organism: Homo sapiens
62 reactions and 22 genes.

1. MAR00709, EC 3.1.2.2, 3.1.2.22
   H2O + palmitoyl-CoA -> CoA + H+ + palmitate  (peroxisome)
   Genes: ACOT7 or ACOT2 or PPT1 or BAAT or ACOT4 or ACOT1 or ACOT6 or PPT2 or EGFL8
   Evidence: PMID 10092594, 6151837 Closed in the default model.

2. MAR02172, EC 3.1.2.14, 3.1.2.21
   dodecanoyl-[ACP] + H2O -> [ACP] + H+ + lauric acid  (cytosol)
   Genes: OLAH or FASN

3. MAR02150, EC 2.3.1.85
   [ACP] + acetyl-CoA -> acetyl-[ACP] + CoA  (cytosol)
   Genes: FASN
   Evidence: PMID 11750882, 4452359, 6137188, 7567999, 7834997, 8962082

4. MAR02151, EC 2.3.1.85, 2.3.1.39
   [ACP] + malonyl-CoA -> CoA + malonyl-[ACP]  (cytosol)
   Genes: MCAT or FASN
   Evidence: PMID 11750882, 12882974, 4452359, 6137188, 7567999, 7834997, 8962082

5. 3-Oxoacyl-Acp Synthase, Mitochondrial Polyunsaturated Fatty Acid Biosynthesis, EC 2.3.1.85
   H+ + hexadecanoyl-[ACP] + malonyl-[ACP] -> [ACP] + CO2 + 3-Oxostearoyl-ACP  (cytosol)
   Genes: OXSM
   Evidence: PMID 11750882, 4452359, 6137188, 7567999, 7834997, 8962082

6. Fatty Acid Synthase Polyunsaturated Fatty Acid Biosynthesis, EC 2.3.1.85
   H+ + NADPH + 3-Oxostearoyl-ACP -> NADP+ + 3-Hydroxystearoyl-ACP  (cytosol)
   Genes: FASN
   Evidence: PMID 11750882, 4452359, 6137188, 7567999, 7834997, 8962082

7. Fatty Acid Synthase Polyunsaturated Fatty Acid Biosynthesis, EC 2.3.1.85
   3-Hydroxystearoyl-ACP -> H2O + (2E)-Octadecenoyl-ACP  (cytosol)
   Genes: FASN
   Evidence: PMID 7567999

8. Fatty Acid Synthase Polyunsaturated Fatty Acid Biosynthesis, EC 2.3.1.85
   H+ + NADPH + (2E)-Octadecenoyl-ACP -> NADP+ + Stearoyl-ACP  (cytosol)
   Genes: FASN
   Evidence: PMID 7567999

9. Oleoyl-Acp Hydrolase, EC 2.3.1.85
   H2O + Stearoyl-ACP -> [ACP] + H+ + stearate  (cytosol)
   Genes: OLAH
   Evidence: PMID 7567999

10. MAR02177, EC 3.1.2.14, 2.3.1.85
   H2O + tetradecanoyl-[ACP] -> [ACP] + H+ + myristic acid  (cytosol)
   Genes: OLAH or FASN

11. MAR02182, EC 3.1.2.14, 2.3.1.85
   H2O + hexadecanoyl-[ACP] -> [ACP] + H+ + palmitate  (cytosol)
   Genes: OLAH or FASN
   Evidence: PMID 7567999

12. Fas180, EC 2.7.1.91
   3 H+ + malonyl-CoA + 2 NADPH + palmitate -> CO2 + CoA + H2O + 2 NADP+ + stearate  (cytosol)
   Evidence: PMID 22041191 Closed in the default model.

13. MAR02248, EC 3.1.2.14, 2.3.1.85
   H2O + tridecanoyl-[ACP] -> [ACP] + H+ + tridecylic acid  (cytosol)
   Genes: OLAH or FASN

14. MAR02253, EC 3.1.2.14, 2.3.1.85
   H2O + pentadecanoyl-[ACP] -> [ACP] + H+ + pentadecylic acid  (cytosol)
   Genes: OLAH or FASN

15. MAR02258, EC 3.1.2.14, 2.3.1.85
   H2O + heptadecanoyl-[ACP] -> [ACP] + H+ + margaric acid  (cytosol)
   Genes: OLAH or FASN

16. Fatty Acyl Coenzyme A Desaturase (N-C18:2CoA -> N-C18:3CoA), EC 1.14.19.1
   H+ + linolenoyl-CoA + NADH + O2 -> (6Z,9Z,12Z,15Z)-octadecatetraenoyl-CoA + 2 H2O + NAD+  (cytosol)
   Genes: FADS2

17. Fatty-Acyl Coenzyme A Elongation (N-C20:4CoA), EC 2.3.1.86
   (6Z,9Z,12Z,15Z)-octadecatetraenoyl-CoA + 5 H+ + malonyl-CoA + 4 NADPH + O2 -> (8Z,11Z,14Z,17Z)-eicosatetraenoyl-CoA + CO2 + CoA + 3 H2O + 4 NADP+  (cytosol)
   Genes: ELOVL5 or ELOVL4 or ELOVL6 or ELOVL2
   Evidence: PMID 11138005, 15189125 Closed in the default model.

18. Fatty Acyl Coenzyme A Desaturase (N-C20:4CoA -> N-C20:5CoA), EC 1.14.19.1
   (8Z,11Z,14Z,17Z)-eicosatetraenoyl-CoA + H+ + NADH + O2 -> (5Z,8Z,11Z,14Z,17Z)-eicosapentaenoyl-CoA + 2 H2O + NAD+  (cytosol)
   Genes: FADS1

19. Fatty-Acyl Coenzyme A Elongation (N-C20:5CoA), EC 2.3.1.86
   (5Z,8Z,11Z,14Z,17Z)-eicosapentaenoyl-CoA + 5 H+ + malonyl-CoA + 4 NADPH + O2 -> (7Z,10Z,13Z,16Z,19Z)-docosapentaenoyl-CoA + CO2 + CoA + 3 H2O + 4 NADP+  (cytosol)
   Genes: ELOVL5 or ELOVL4 or ELOVL6 or ELOVL2
   Evidence: PMID 11138005, 15189125 Closed in the default model.

20. Fatty Acyl Coenzyme A Desaturase (N-C18:2CoA -> N-C18:3CoA), EC 1.14.99.25
   H+ + linoleoyl-CoA + NADH + O2 -> gamma-linolenoyl-CoA + 2 H2O + NAD+  (cytosol)
   Genes: FADS2 or FADS1

21. Fatty-Acyl Coenzyme A Elongation (N-C18:3CoA), EC 2.3.1.86
   gamma-linolenoyl-CoA + 5 H+ + malonyl-CoA + 4 NADPH + O2 -> CO2 + CoA + dihomo-gamma-linolenoyl-CoA + 3 H2O + 4 NADP+  (cytosol)
   Genes: ELOVL5 or ELOVL4 or ELOVL6 or ELOVL2
   Evidence: PMID 11138005, 15189125 Closed in the default model.

22. Fatty Acyl Coenzyme A Desaturase (N-C20:3CoA -> N-C20:4CoA), EC 1.14.19.1
   dihomo-gamma-linolenoyl-CoA + H+ + NADH + O2 -> arachidonyl-CoA + 2 H2O + NAD+  (cytosol)
   Genes: FADS1 Closed in the default model.

23. Fatty-Acyl Coenzyme A Elongation (N-C20:4CoA), EC 2.3.1.86
   arachidonyl-CoA + 5 H+ + malonyl-CoA + 4 NADPH + O2 -> (7Z,10Z,13Z,16Z)-docosatetraenoyl-CoA + CO2 + CoA + 3 H2O + 4 NADP+  (cytosol)
   Genes: ELOVL5 or ELOVL4 or ELOVL6 or ELOVL2
   Evidence: PMID 11138005, 15189125 Closed in the default model.

24. Fatty Acyl Coenzyme A Desaturase (N-C22:4CoA -> N-C22:5CoA), EC 1.14.19.1
   H+ + NADH + O2 + (7Z,10Z,13Z,16Z)-docosatetraenoyl-CoA -> (4Z,7Z,10Z,13Z,16Z)-docosapentaenoyl-CoA + 2 H2O + NAD+  (peroxisome) Closed in the default model.

25. Fatty Acyl Coenzyme A Desaturase (N-C22:5CoA -> N-C22:6CoA), EC 1.14.19.1
   H+ + NADH + O2 + (7Z,10Z,13Z,16Z,19Z)-docosapentaenoyl-CoA -> (4Z,7Z,10Z,13Z,16Z,19Z)-docosahexaenoyl-CoA + 2 H2O + NAD+  (peroxisome)

26. Fatty Acyl Coenzyme A Synthase (N-C8:0CoA), Lumped Reaction, EC 2.3.1.86
   acetyl-CoA + 9 H+ + 3 malonyl-CoA + 6 NADPH -> 3 CO2 + 3 CoA + 3 H2O + 6 NADP+ + octanoyl-CoA  (cytosol)
   Genes: FASN
   Evidence: PMID 11756679, 15507492, 2669958

27. Fatty Acyl Coenzyme A Synthase (N-C10:0CoA), EC 2.3.1.86
   3 H+ + malonyl-CoA + 2 NADPH + octanoyl-CoA -> CO2 + CoA + decanoyl-CoA + H2O + 2 NADP+  (cytosol)
   Evidence: PMID 11756679, 15507492, 2669958 Closed in the default model.

28. Fatty-Acyl Coenzyme A Synthase (N-C12:0CoA), EC 2.3.1.86
   decanoyl-CoA + 3 H+ + malonyl-CoA + 2 NADPH -> CO2 + CoA + H2O + lauroyl-CoA + 2 NADP+  (cytosol)
   Evidence: PMID 11756679, 15507492 Closed in the default model.

29. Fatty-Acyl Coenzyme A Synthase (N-C14:0CoA), EC 2.3.1.86
   3 H+ + lauroyl-CoA + malonyl-CoA + 2 NADPH -> CO2 + CoA + H2O + myristoyl-CoA + 2 NADP+  (cytosol)
   Evidence: PMID 11756679, 15507492, 2669958 Closed in the default model.

30. Fatty-Acyl Coenzyme A Synthase (N-C16:0CoA), EC 2.3.1.86
   3 H+ + malonyl-CoA + myristoyl-CoA + 2 NADPH -> CO2 + CoA + H2O + 2 NADP+ + palmitoyl-CoA  (cytosol)
   Evidence: PMID 11756679, 15507492, 2669958 Closed in the default model.

31. Palmitoyl Coenzyme A Desaturase (N-C16:0CoA -> N-C16:1CoA), EC 1.14.19.1
   H+ + NADH + O2 + palmitoyl-CoA -> 2 H2O + NAD+ + palmitoleoyl-CoA  (cytosol)
   Genes: SCD
   Evidence: PMID 14967823

32. RE3241C, EC 2.3.1.16
   H+ + malonyl-CoA + palmitoleoyl-CoA -> CO2 + CoA + 3-Oxo-Cis-9-Octadecenoyl Coenzyme A  (cytosol)
   Genes: ELOVL5 or ELOVL4 or ELOVL6 or ELOVL2
   Evidence: PMID 10970790 Closed in the default model.

33. RE3242C, EC 2.3.1.16
   H+ + NADPH + 3-Oxo-Cis-9-Octadecenoyl Coenzyme A -> NADP+ + 3(S)-Hydroxy-Cis-9-Octadecenoyl Coenzyme A  (cytosol)
   Evidence: PMID 10970790 Closed in the default model.

34. RE3243C, EC 4.2.1.17
   3(S)-Hydroxy-Cis-9-Octadecenoyl Coenzyme A -> H2O + Trans,Cis-2,9-Octadecadienoyl Coenzyme A  (cytosol)
   Evidence: PMID 10970790, 11567032, 2114179 Closed in the default model.

35. RE3244C, EC 5.1.99.4
   H+ + NADPH + Trans,Cis-2,9-Octadecadienoyl Coenzyme A -> NADP+ + oleoyl-CoA  (cytosol)
   Evidence: PMID 10970790 Closed in the default model.

36. Fatty Acyl Coenzyme A Desaturase (N-C18:1CoA -> N-C18:2CoA), EC 1.14.99.25
   H+ + NADH + O2 + oleoyl-CoA -> (6Z,9Z)-octadecadienoyl-CoA + 2 H2O + NAD+  (cytosol)
   Genes: FADS2

37. Fatty-Acyl Coenzyme A Synthase (N-C18:0CoA), EC 2.3.1.86
   3 H+ + malonyl-CoA + 2 NADPH + palmitoyl-CoA -> CO2 + CoA + H2O + 2 NADP+ + stearoyl-CoA  (cytosol)
   Evidence: PMID 11756679, 15507492, 2669958 Closed in the default model.

38. Stearoyl Coenzyme A Desaturase (N-C18:0CoA -> N-C18:1CoA), EC 1.14.19.1
   H+ + NADH + O2 + stearoyl-CoA -> 2 H2O + NAD+ + oleoyl-CoA  (cytosol)
   Genes: SCD
   Evidence: PMID 14967823 Closed in the default model.

39. Stearoyl Coenzyme A Desaturase (N-C18:0CoA -> N-C18:1CoA), EC 1.14.19.1
   H+ + NADH + O2 + stearoyl-CoA -> 2 H2O + NAD+ + 11-Octadecenoyl Coenzyme A  (cytosol)
   Genes: SCD
   Evidence: PMID 14967823

40. Fatty Acyl Coenzyme A Desaturase (N-C18:1CoA -> N-C18:2CoA), EC 1.14.19.1
   H+ + NADH + O2 + 11-Octadecenoyl Coenzyme A -> (6Z,9Z)-octadecadienoyl-CoA + 2 H2O + NAD+  (cytosol)
   Genes: FADS2 Closed in the default model.

41. Stearoyl Coenzyme A Desaturase (N-C18:0CoA -> N-C18:1CoA), EC 1.14.19.1
   H+ + NADH + O2 + stearoyl-CoA -> (2E)-octadecenoyl-CoA + 2 H2O + NAD+  (cytosol)
   Genes: SCD
   Evidence: PMID 14967823 Closed in the default model.

42. Fatty Acyl Coenzyme A Desaturase (N-C18:1CoA -> N-C18:2CoA), EC 1.14.99.25
   (2E)-octadecenoyl-CoA + H+ + NADH + O2 -> (6Z,9Z)-octadecadienoyl-CoA + 2 H2O + NAD+  (cytosol)
   Genes: FADS2 Closed in the default model.

43. Desaturation of Myristic Acid to 9-Tetradecenoic Acid, EC 1.14.19.1
   H+ + myristoyl-CoA + NADH + O2 -> 2 H2O + NAD+ + Tetradecenoyl Coenzyme A (N-C14:1)  (cytosol)
   Genes: FADS2 Closed in the default model.

44. B-Ketoacyl Synthetase (Palmitate, N-C16:0), EC 2.3.1.85
   acetyl-CoA + 20 H+ + 7 malonyl-CoA + 14 NADPH -> 7 CO2 + 8 CoA + 6 H2O + 14 NADP+ + palmitate  (cytosol)
   Evidence: PMID 11756679, 15507492, 2669958 Closed in the default model.

45. (3R)-3-Hydroxytetradecanoyl-[Acyl-Carrier-Protein]:NADP+ Oxidoreductase Fatty Acid Biosynthesis, EC 2.3.1.85
   HMA + NADP+ -> 3-oxotetradecanoyl-[ACP] + H+ + NADPH  (cytosol)
   Genes: FASN
   Evidence: PMID 11750882, 4452359, 6137188, 7567999, 7834997, 8962082

46. RE0569E
   H+ + malonyl-CoA + eicosanoyl-CoA -> CO2 + CoA + 3-oxodocosanoyl-CoA  (extracellular)
   Genes: LOXL2
   Evidence: PMID 10479480 Closed in the default model.

47. RE3241R, EC 2.3.1.16
   H+ + malonyl-CoA + palmitoleoyl-CoA -> CO2 + CoA + 3-Oxo-Cis-9-Octadecenoyl Coenzyme A  (endoplasmic reticulum)
   Genes: ELOVL5 or ELOVL1 or ELOVL6 or ELOVL2
   Evidence: PMID 10970790

48. RE3242R, EC 4.2.1.17
   H+ + NADPH + 3-Oxo-Cis-9-Octadecenoyl Coenzyme A <-> NADP+ + 3(S)-Hydroxy-Cis-9-Octadecenoyl Coenzyme A  (endoplasmic reticulum)
   Genes: ELOVL1
   Evidence: PMID 10970790

49. RE3243R, EC 4.2.1.17
   3(S)-Hydroxy-Cis-9-Octadecenoyl Coenzyme A <-> H2O + Trans,Cis-2,9-Octadecadienoyl Coenzyme A  (endoplasmic reticulum)
   Genes: ELOVL1
   Evidence: PMID 10970790, 11567032, 2114179

50. RE3244R
   H+ + NADPH + Trans,Cis-2,9-Octadecadienoyl Coenzyme A <-> NADP+ + oleoyl-CoA  (endoplasmic reticulum)
   Genes: ELOVL1
   Evidence: PMID 10970790

51. RE3224R
   H+ + malonyl-CoA + oleoyl-CoA -> CO2 + CoA + 3-oxo-11-cis-eicosenoyl-CoA  (endoplasmic reticulum)
   Genes: ELOVL5 or ELOVL1 or ELOVL6 or ELOVL2
   Evidence: PMID 10970790

52. RE3227R
   H+ + NADPH + 3-oxo-11-cis-eicosenoyl-CoA <-> NADP+ + 3(S)-hydroxy-11-cis-eicosenoyl-CoA  (endoplasmic reticulum)
   Genes: ELOVL1
   Evidence: PMID 10970790

53. RE3228R
   3(S)-hydroxy-11-cis-eicosenoyl-CoA <-> H2O + trans,cis-2,11-eicosadienoyl-CoA  (endoplasmic reticulum)
   Genes: ELOVL1
   Evidence: PMID 10970790

54. RE3229R
   H+ + NADPH + trans,cis-2,11-eicosadienoyl-CoA <-> (11Z)-eicosenoyl-CoA + NADP+  (endoplasmic reticulum)
   Genes: ELOVL1
   Evidence: PMID 10970790

55. RE3225R
   (11Z)-eicosenoyl-CoA + H+ + malonyl-CoA -> CO2 + CoA + 3-oxo-13cis-docosenoyl-CoA  (endoplasmic reticulum)
   Genes: ELOVL5 or ELOVL1 or ELOVL6 or ELOVL2
   Evidence: PMID 10970790

56. RE3230R
   H+ + NADPH + 3-oxo-13cis-docosenoyl-CoA <-> NADP+ + 3(S)-hydroxy-13-cis-docosenoyl-CoA  (endoplasmic reticulum)
   Genes: ELOVL1
   Evidence: PMID 10970790

57. RE3231R
   3(S)-hydroxy-13-cis-docosenoyl-CoA <-> H2O + trans,cis-2,13-docosadienoyl-CoA  (endoplasmic reticulum)
   Genes: ELOVL1
   Evidence: PMID 10970790

58. RE3232R
   H+ + NADPH + trans,cis-2,13-docosadienoyl-CoA <-> (13Z)-docosenoyl-CoA + NADP+  (endoplasmic reticulum)
   Genes: ELOVL1
   Evidence: PMID 10970790

59. RE3226R
   (13Z)-docosenoyl-CoA + H+ + malonyl-CoA -> CO2 + CoA + 3-oxo-cis-15-tetracosaenoyl-CoA  (endoplasmic reticulum)
   Genes: ELOVL5 or ELOVL1 or ELOVL6 or ELOVL2
   Evidence: PMID 10970790

60. RE3234R, EC 1.1.1.35
   H+ + NADPH + 3-oxo-cis-15-tetracosaenoyl-CoA <-> NADP+ + 3(S)-hydroxy-cis-15-tetracosaenoyl-CoA  (endoplasmic reticulum)
   Genes: ELOVL1
   Evidence: PMID 10970790

61. RE3235R, EC 1.1.1.35
   3(S)-hydroxy-cis-15-tetracosaenoyl-CoA <-> H2O + trans,cis-2,15-tetracosadienoyl-CoA  (endoplasmic reticulum)
   Genes: ELOVL1
   Evidence: PMID 10970790

62. RE3236R
   H+ + NADPH + trans,cis-2,15-tetracosadienoyl-CoA <-> (15Z)-tetracosenoyl-CoA + NADP+  (endoplasmic reticulum)
   Genes: ELOVL1
   Evidence: PMID 10970790